phytyl diphosphate biosynthesis in Amborella trichopoda
Subsystem of Amborella_trichopoda_SEED_model (dengxiao01/model_contorl), a genome-scale metabolic model of Amborella trichopoda. It holds 3 reactions and 1 gene.
The model file names no subsystems; reactions are grouped by the subsystem or pathway that their identifiers have in BiGG, VMH, KEGG or MetaCyc, so a group may be only a fragment of its pathway.

1. dihydrogeranylgeranyl-diphosphate:NADP+ oxidoreductase (rxn14142_d0), EC 1.3.1.-
   NADPH + H+ + Geranylgeranyl diphosphate -> NADP + Dihydrogeranylgeranyl diphosphate  (stroma_0)
   Genes: evm_27.model.AmTr_v1.0_scaffold00010.474

2. tetrahydrogeranylgeranyl-diphosphate:NADP+ oxidoreductase (rxn14094_d0), EC 1.3.1.-
   NADPH + H+ + Dihydrogeranylgeranyl diphosphate -> NADP + Tetrahydrogeranylgeranyl diphosphate  (stroma_0)
   Genes: evm_27.model.AmTr_v1.0_scaffold00010.474

3. phytyl-diphosphate:NADP+ oxidoreductase (rxn14261_d0), EC 1.3.1.-
   NADPH + H+ + Tetrahydrogeranylgeranyl diphosphate -> NADP + Phytyl diphosphate  (stroma_0)
   Genes: evm_27.model.AmTr_v1.0_scaffold00010.474